Folate metabolism in Haemophilus influenzae PittGG
Subsystem of AGORA2 Haemophilus influenzae PittGG, a genome-scale metabolic model of Haemophilus influenzae PittGG, version 2.01. It holds 22 reactions and 15 genes.
Reactions are grouped by the subsystem they have in other AGORA2 strains.

- chorismate + L-glutamine => 4-amino-4-deoxychorismate + L-glutamate in the cytoplasm. 4-amino-4-deoxychorismate synthase (EC 2.6.1.85), encoded by Haemophilus_influenzae_PittGG__.RAST.CDS.1918 or Haemophilus_influenzae_PittGG__.RAST.CDS.141 or Haemophilus_influenzae_PittGG__.RAST.CDS.1917.
- 4-amino-4-deoxychorismate => 4-Aminobenzoate + H+ + Pyruvate in the cytoplasm. 4-aminobenzoate synthase (EC 4.1.3.38), encoded by Haemophilus_influenzae_PittGG__.RAST.CDS.1916.
- 2-Amino-4-hydroxy-6-hydroxymethyl-7,8-dihydropteridine + 4-Aminobenzoate => Dihydropteroate + H2O in the cytoplasm. dihydropteroate synthase (EC 2.5.1.15), encoded by Haemophilus_influenzae_PittGG__.RAST.CDS.239.
- ATP + Dihydropteroate + L-glutamate => ADP + 7,8-Dihydrofolate + H+ + phosphate in the cytoplasm. dihydrofolate synthase (EC 6.3.2.12), encoded by (Haemophilus_influenzae_PittGG__.RAST.CDS.339 or Haemophilus_influenzae_PittGG__.RAST.CDS.340) and (Haemophilus_influenzae_PittGG__.RAST.CDS.340 or Haemophilus_influenzae_PittGG__.RAST.CDS.339).
- 7,8-Dihydrofolate + NADP+ <=> Folate + NADPH in the cytoplasm. dihydrofolate reductase (EC 1.5.1.3), encoded by Haemophilus_influenzae_PittGG__.RAST.CDS.1621.
- 7,8-Dihydrofolate + H+ + NADPH <=> NADP+ + 5,6,7,8-Tetrahydrofolate in the cytoplasm. Dihydrofolate Reductase (EC 1.5.1.3), encoded by Haemophilus_influenzae_PittGG__.RAST.CDS.1621.
- ATP + L-glutamate + 5,6,7,8-Tetrahydrofolate => ADP + H+ + phosphate + Tetrahydrofolyl-[Glu](2) in the cytoplasm. TetrahydrofolateL-glutamate gamma-ligase (ADP-forming) (EC 6.3.2.17), encoded by (Haemophilus_influenzae_PittGG__.RAST.CDS.340 or Haemophilus_influenzae_PittGG__.RAST.CDS.339) and (Haemophilus_influenzae_PittGG__.RAST.CDS.339 or Haemophilus_influenzae_PittGG__.RAST.CDS.340).
- 2-Amino-4-hydroxy-6-hydroxymethyl-7,8-dihydropteridine diphosphate + 4-Aminobenzoate => Dihydropteroate + Diphosphate in the cytoplasm. dihydropteroate synthase (EC 2.5.1.15), encoded by Haemophilus_influenzae_PittGG__.RAST.CDS.239.
- 10-Formyltetrahydrofolate + ATP + 4 L-glutamate => 10-formyltetrahydrofolate-[Glu](5) + ADP + 3 H2O + H+ + phosphate in the cytoplasm. Folylpolyglutamate Synthetase (10Fthf) (EC 6.3.2.17), encoded by (Haemophilus_influenzae_PittGG__.RAST.CDS.340 or Haemophilus_influenzae_PittGG__.RAST.CDS.339) and (Haemophilus_influenzae_PittGG__.RAST.CDS.340 or Haemophilus_influenzae_PittGG__.RAST.CDS.339).
- 7,8-dihydroneopterin 3-triphosphate(4-) + 3 H2O => Dihydroneopterin + 2 H+ + 3 phosphate in the cytoplasm. alkaline phosphatase (Dihydroneopterin) (EC 3.1.3.1), no gene assigned.
- Dihydroneopterin => 2-Amino-4-hydroxy-6-hydroxymethyl-7,8-dihydropteridine + glycolaldehyde in the cytoplasm. dihydroneopterin aldolase (EC 4.1.2.25), encoded by Haemophilus_influenzae_PittGG__.RAST.CDS.824.
- 2-Amino-4-hydroxy-6-hydroxymethyl-7,8-dihydropteridine + ATP => 2-Amino-4-hydroxy-6-hydroxymethyl-7,8-dihydropteridine diphosphate + AMP + H+ in the cytoplasm. 2-amino-4-hydroxy-6-hydroxymethyldihydropteridine diphosphokinase (EC 2.7.6.3), encoded by Haemophilus_influenzae_PittGG__.RAST.CDS.571.
- meso-2,6-Diaminoheptanedioate + H2O + NADP+ <=> H+ + L-2-Amino-6-oxopimelate + NADPH + Ammonium in the cytoplasm. Meso-diaminopimelate D-dehydrogenase (EC 1.4.1.16), no gene assigned.
- 5-formyltetrahydrofolate(2-) + ATP => ADP + 5,10-Methenyltetrahydrofolate + phosphate in the cytoplasm. 5-Formethyltetrahydrofolate Cyclo-Ligase (EC 6.3.3.2), encoded by Haemophilus_influenzae_PittGG__.RAST.CDS.1572.
- H2O + 5,10-Methenyltetrahydrofolate <=> 10-Formyltetrahydrofolate + H+ in the cytoplasm. Methenyltetrahydrofolate Cyclohydrolase (EC 3.5.4.9), encoded by Haemophilus_influenzae_PittGG__.RAST.CDS.1405 and Haemophilus_influenzae_PittGG__.RAST.CDS.1405.
- 10-Formyltetrahydrofolate + H2O => Formate + H+ + 5,6,7,8-Tetrahydrofolate in the cytoplasm. formyltetrahydrofolate deformylase (EC 3.5.1.10), encoded by Haemophilus_influenzae_PittGG__.RAST.CDS.2041.
- 5,10-Methylenetetrahydrofolate + NADP+ <=> 5,10-Methenyltetrahydrofolate + NADPH in the cytoplasm. Methylenetetrahydrofolate Dehydrogenase (NADP) (EC 1.5.1.5), encoded by Haemophilus_influenzae_PittGG__.RAST.CDS.1405 and Haemophilus_influenzae_PittGG__.RAST.CDS.1405.
- 5-Methyltetrahydrofolate + NADP+ <=> 2 H+ + 5,10-Methylenetetrahydrofolate + NADPH in the cytoplasm. methylenetetrahydrofolate reductase NADPH2 (EC 1.5.1.20), encoded by Haemophilus_influenzae_PittGG__.RAST.CDS.218.
- GTP + H2O => Formamidopyrimidine nucleoside triphosphate in the cytoplasm. GTP 7, 8-8, 9-Dihydrolase (EC 3.5.4.16), encoded by Haemophilus_influenzae_PittGG__.RAST.CDS.221.
- Formamidopyrimidine nucleoside triphosphate + H2O => 2,5-Diaminopyrimidine nucleoside triphosphate + Formate + H+ in the cytoplasm. Formamidopyrimidine Nucleoside Triphosphate 7, 8-8, 9-Dihydrolase (EC 3.5.4.16), encoded by Haemophilus_influenzae_PittGG__.RAST.CDS.221.
- 2,5-Diaminopyrimidine nucleoside triphosphate => 2,5-Diamino-6-(5-triphosphoryl-3,4-trihydroxy-2-oxopentyl)- amino-4-oxopyrimidine in the cytoplasm. GTP 7, 8-8, 9-Dihydrolase (EC 3.5.4.16), encoded by Haemophilus_influenzae_PittGG__.RAST.CDS.221.
- 7,8-dihydroneopterin 3-triphosphate(4-) + H2O => 2,5-Diamino-6-(5-triphosphoryl-3,4-trihydroxy-2-oxopentyl)- amino-4-oxopyrimidine in the cytoplasm. 2-Amino-4-Hydroxy-6- (Erythro-1, 2, 3-Trihydroxypropyl) Dihydropteridine Triphosphate 7, 8-8, 9-Dihydrolase (EC 3.5.4.16), encoded by Haemophilus_influenzae_PittGG__.RAST.CDS.221.